PHAs Metabolism in an organism or community that the file does not name
Subsystem of YT_bin_34_pep (JianfengLiu1/Biohydrogen_GEMs_iMeta), a genome-scale metabolic model of an organism or community that the file does not name. It holds 50 reactions and 1 gene.
The model file names no subsystems; reactions are grouped by the subsystem or pathway that their identifiers have in BiGG, VMH, KEGG or MetaCyc, so a group may be only a fragment of its pathway.

reaction | equation | compartment | EC | gene rule | PMID
R 3 Hydroxyacid Acyl CoA Synthetase  C40 | ATP + (R)-3-Hydroxybutanoate + CoA => (R)-3-Hydroxybutyryl-CoA + AMP + Diphosphate | cytosol | - | YT_bin_34_GM001345 | -
3R  3 Hydroxyacyl CoANADP oxidoreductase | 3-Oxooctanoyl-CoA + H+ + NADPH <=> (R)-Hydroxyoctanoyl-CoA + NADP+ | cytosol | 1.1.1.36 | - | -
R hydroxy acyl CoA thioesterase  C80 | (R)-Hydroxyoctanoyl-CoA + H2O => 3 hydroxyoctanoic acid + CoA + H+ | cytosol | - | - | -
R 3 Hydroxyacid Acyl CoA Synthetase  C80 | 3 hydroxyoctanoic acid + ATP + CoA => (R)-Hydroxyoctanoyl-CoA + AMP + Diphosphate | cytosol | - | YT_bin_34_GM001345 | -
R 3 Hydroxyacid Acyl CoA Synthetase  C100 | 3 hydroxydecanoic acid + ATP + CoA => (R)-Hydroxydecanoyl-CoA + AMP + Diphosphate | cytosol | - | YT_bin_34_GM001345 | -
R hydroxy acyl CoA thioesterase  C100 | (R)-Hydroxydecanoyl-CoA + H2O => 3 hydroxydecanoic acid + CoA + H+ | cytosol | - | - | -
R 3 Hydroxyacid Acyl CoA Synthetase  C101 | 3 Hydroxy 4Z decenic acid + ATP + CoA => 3 Hydroxy 4Z decenoyl CoA + AMP + Diphosphate | cytosol | - | YT_bin_34_GM001345 | -
R hydroxy phenyl acyl CoA thioesterase  C101 | 3 Hydroxy 4Z decenoyl CoA + H2O => 3 Hydroxy 4Z decenic acid + CoA + H+ | cytosol | - | - | -
R 3 Hydroxyacid Acyl CoA Synthetase  C120 | 3 Hydroxydodecanoic acid + ATP + CoA => (R)-3-Hydroxydodecanoyl-CoA + AMP + Diphosphate | cytosol | - | YT_bin_34_GM001345 | -
R hydroxy acyl CoA thioesterase  C120 | (R)-3-Hydroxydodecanoyl-CoA + H2O => 3 Hydroxydodecanoic acid + CoA + H+ | cytosol | - | - | -
R 3 Hydroxyacid Acyl CoA Synthetase  C121 | 3 Hydroxydodecanoic 5 en acid + ATP + CoA => (R)-Hydroxydodecanoyl-5-en-CoA + AMP + Diphosphate | cytosol | - | YT_bin_34_GM001345 | -
R hydroxy acyl CoA thioesterase  C121 | (R)-Hydroxydodecanoyl-5-en-CoA + H2O => 3 Hydroxydodecanoic 5 en acid + CoA + H+ | cytosol | - | - | -
R 3 Hydroxyacid Acyl CoA Synthetase  C121d6 | 3 Hydroxydodecanoic 6 en acid + ATP + CoA => 3 hydroxy 6Z dodedecenyl CoA + AMP + Diphosphate | cytosol | - | YT_bin_34_GM001345 | -
R hydroxy acyl CoA thioesterase  C121d6 | 3 hydroxy 6Z dodedecenyl CoA + H2O => 3 Hydroxydodecanoic 6 en acid + CoA + H+ | cytosol | - | - | -
R 3 Hydroxyacid Acyl CoA Synthetase  C140 | 3 Hydroxytetradecanoic acid + ATP + CoA => (R)-3-hydroxytetradecanoyl-coa + AMP + Diphosphate | cytosol | - | YT_bin_34_GM001345 | -
R hydroxy acyl CoA thioesterase  C140 | (R)-3-hydroxytetradecanoyl-coa + H2O => 3 Hydroxytetradecanoic acid + CoA + H+ | cytosol | - | - | -
R 3 Hydroxyacid Acyl CoA Synthetase  C141 | 3 hydroxy cis myristol 7 en + ATP + CoA => (R)-3-hydroxy-cis-myristol-7-eoyl-CoA + AMP + Diphosphate | cytosol | - | YT_bin_34_GM001345 | -
R hydroxy acyl CoA thioesterase  C141 | (R)-3-hydroxy-cis-myristol-7-eoyl-CoA + H2O => 3 hydroxy cis myristol 7 en + CoA + H+ | cytosol | - | - | -
R 3 Hydroxyacid Acyl CoA Synthetase  C141 | 3 hydroxy 5Z tetradecenic acid + ATP + CoA => 3 hydroxy 5Z tetradecenyl CoA + AMP + Diphosphate | cytosol | - | YT_bin_34_GM001345 | -
R hydroxy acyl CoA thioesterase  C141 | 3 hydroxy 5Z tetradecenyl CoA + H2O => 3 hydroxy 5Z tetradecenic acid + CoA + H+ | cytosol | - | - | -
R 3 Hydroxyacid Acyl CoA Synthetase  C142 | 3 hydroxy 5Z 8Z tetradecedienic acid + ATP + CoA => 3 hydroxy 5Z 8Z tetradecedienyl CoA + AMP + Diphosphate | cytosol | - | YT_bin_34_GM001345 | -
R hydroxy acyl CoA thioesterase  C142 | 3 hydroxy 5Z 8Z tetradecedienyl CoA + H2O => 3 hydroxy 5Z 8Z tetradecedienic acid + CoA + H+ | cytosol | - | - | -
R 3 Hydroxyacid Acyl CoA Synthetase  C160 | 3 Hydroxyhexadecanoic acid + ATP + CoA => 3 Hydroxyhexadecanoyl CoA + AMP + Diphosphate | cytosol | - | YT_bin_34_GM001345 | -
R hydroxy acyl CoA thioesterase  C160 | 3 Hydroxyhexadecanoyl CoA + H2O => 3 Hydroxyhexadecanoic acid + CoA + H+ | cytosol | - | - | -
R 3 Hydroxyacid Acyl CoA Synthetase  C50 | 3 Hydroxypentanoic acid + ATP + CoA => 3 Hydroxpypentoyl CoA + AMP + Diphosphate | cytosol | - | YT_bin_34_GM001345 | -
R hydroxy acyl CoA thioesterase  C50 | 3 Hydroxpypentoyl CoA + H2O => 3 Hydroxypentanoic acid + CoA + H+ | cytosol | - | - | -
R 3 Hydroxyacid Acyl CoA Synthetase  C60 | 3 hydroxyhexanoic acid + ATP + CoA => (R)-Hydroxyhexanoyl-CoA + AMP + Diphosphate | cytosol | - | YT_bin_34_GM001345 | -
R hydroxy acyl CoA thioesterase  C60 | (R)-Hydroxyhexanoyl-CoA + H2O => 3 hydroxyhexanoic acid + CoA + H+ | cytosol | - | - | -
R 3 Hydroxyacid Acyl CoA Synthetase  C70 | 3 hydroxyheptanoic acid + ATP + CoA => 3 Hydroxyheptanoyl CoA + AMP + Diphosphate | cytosol | - | YT_bin_34_GM001345 | -
R hydroxy acyl CoA thioesterase  C70 | 3 Hydroxyheptanoyl CoA + H2O => 3 hydroxyheptanoic acid + CoA + H+ | cytosol | - | - | -
R 3 Hydroxyacid Acyl CoA Synthetase  C90 | 3 hydroxynonanoic acid + ATP + CoA => 3 Hydroxynonanoyl CoA + AMP + Diphosphate | cytosol | - | YT_bin_34_GM001345 | -
R hydroxy acyl CoA thioesterase  C90 | 3 Hydroxynonanoyl CoA + H2O => 3 hydroxynonanoic acid + CoA + H+ | cytosol | - | - | -
R 3 Hydroxyacid Acyl CoA Synthetase  Phenyl C100 | 3 Hydroxy 10 phenyldecanoic acid + ATP + CoA => 3 Hydroxyphenyldecanoyl CoA + AMP + Diphosphate | cytosol | - | YT_bin_34_GM001345 | -
R hydroxy phenyl acyl CoA thioesterase  Phenyl C100 | 3 Hydroxyphenyldecanoyl CoA + H2O => 3 Hydroxy 10 phenyldecanoic acid + CoA + H+ | cytosol | - | - | -
R 3 Hydroxyacid Acyl CoA Synthetase  Phenyl C40 | 3 Hydroxyphenylbutanoic acid + ATP + CoA => 3 Hydroxyphenylbutanoyl CoA + AMP + Diphosphate | cytosol | - | YT_bin_34_GM001345 | -
R hydroxy phenyl acyl CoA thioesterase  Phenyl C40 | 3 Hydroxyphenylbutanoyl CoA + H2O => 3 Hydroxyphenylbutanoic acid + CoA + H+ | cytosol | - | - | -
R 3 Hydroxyacid Acyl CoA Synthetase  Phenyl C50 | 3 Hydroxy 5 phenylpentanoic acic + ATP + CoA => 3 Hydroxyphenylpentanoyl CoA + AMP + Diphosphate | cytosol | - | YT_bin_34_GM001345 | -
R hydroxy phenyl acyl CoA thioesterase  Phenyl C50 | 3 Hydroxyphenylpentanoyl CoA + H2O => 3 Hydroxy 5 phenylpentanoic acic + CoA + H+ | cytosol | - | - | -
R 3 Hydroxyacid Acyl CoA Synthetase  Phenyl C60 | 3 Hydroxy 6 phenylhexanoic acid + ATP + CoA => 3 Hydroxyphenylhexanoyl CoA + AMP + Diphosphate | cytosol | - | YT_bin_34_GM001345 | -
R hydroxy phenyl acyl CoA thioesterase  Phenyl C60 | 3 Hydroxyphenylhexanoyl CoA + H2O => 3 Hydroxy 6 phenylhexanoic acid + CoA + H+ | cytosol | - | - | -
R 3 Hydroxyacid Acyl CoA Synthetase  Phenyl C70 | 3 Hydroxy 7 phenylheptanoic acid + ATP + CoA => 3 Hydroxyphenylheptanoyl CoA + AMP + Diphosphate | cytosol | - | YT_bin_34_GM001345 | -
R hydroxy phenyl acyl CoA thioesterase  Phenyl C70 | 3 Hydroxyphenylheptanoyl CoA + H2O => 3 Hydroxy 7 phenylheptanoic acid + CoA + H+ | cytosol | - | - | -
R 3 Hydroxyacid Acyl CoA Synthetase  Phenyl C80 | 3 Hydroxy 8 phenyloctanoic acid + ATP + CoA => 3 Hydroxyphenyloctanoyl CoA + AMP + Diphosphate | cytosol | - | YT_bin_34_GM001345 | -
R hydroxy phenyl acyl CoA thioesterase  Phenyl C80 | 3 Hydroxyphenyloctanoyl CoA + H2O => 3 Hydroxy 8 phenyloctanoic acid + CoA + H+ | cytosol | - | - | -
R 3 Hydroxyacid Acyl CoA Synthetase  Phenyl C90 | 3 Hydroxy 9 phenylnonanoic acid + ATP + CoA => 3 Hydroxyphenylnonanoyl CoA + AMP + Diphosphate | cytosol | - | YT_bin_34_GM001345 | -
R hydroxy phenyl acyl CoA thioesterase  Phenyl C90 | 3 Hydroxyphenylnonanoyl CoA + H2O => 3 Hydroxy 9 phenylnonanoic acid + CoA + H+ | cytosol | - | - | -
R 3 Hydroxyacid Acyl CoA Synthetase  Acetylthio C40 | 3 Hydroxy 4 acetylthiobutanoic acid + ATP + CoA => 3 Hydroxy 4 acetylthiobutanyl CoA + AMP + Diphosphate | cytosol | - | YT_bin_34_GM001345 | -
R hydroxy acetylthio acyl CoA thioesterase  Acetylthio C40 | 3 Hydroxy 4 acetylthiobutanyl CoA + H2O => 3 Hydroxy 4 acetylthiobutanoic acid + CoA + H+ | cytosol | - | - | -
R 3 Hydroxyacid Acyl CoA Synthetase  Acetylthio C60 | 3 Hydroxy 6acetylthiohexanoic acid + ATP + CoA => 3 Hydroxy 6 acetylthiohexanoyl CoA + AMP + Diphosphate | cytosol | - | YT_bin_34_GM001345 | -
R hydroxy acetylthio acyl CoA thioesterase  Acetylthio C60 | 3 Hydroxy 6 acetylthiohexanoyl CoA + H2O => 3 Hydroxy 6acetylthiohexanoic acid + CoA + H+ | cytosol | - | - | -